benzoyl-CoA degradation I (aerobic) in an organism or community that the file does not name
Subsystem of GCA_000018045.1 (dienerlab/2026_strain_course), a genome-scale metabolic model of an organism or community that the file does not name. It holds 42 reactions and 7 genes.

1. Succinyl-CoA:acetyl-CoA C-acyltransferase (rxn00598_c0), EC 2.3.1.16, 2.3.1.9
   CoA + 3-Oxoadipyl-CoA -> Acetyl-CoA + Succinyl-CoA  (cytosol)
   Genes: CP000822_1_154 or CP000822_1_3508 or CP000822_1_369 or CP000822_1_457

2. (S)-3-Hydroxybutanoyl-CoA:NAD+ oxidoreductase (rxn01451_c0), EC 1.1.1.35
   NAD + (S)-3-Hydroxybutyryl-CoA <-> H+ + NADH + Acetoacetyl-CoA  (cytosol)
   Genes: CP000822_1_155 or CP000822_1_370 or CP000822_1_722

3. 3-Hydroxypropionyl-CoA hydro-lyase (rxn02181_c0), EC 4.2.1.17
   3-Hydroxypropanoyl-CoA <-> H2O + Acrylyl-CoA  (cytosol)
   Genes: CP000822_1_155 or CP000822_1_370

4. 3-Hydroxyisopentyl-CoA hydro-lyase (rxn02888_c0), EC 4.2.1.17
   3-Hydroxyisovaleryl-CoA <-> H2O + H+ + Dimethylacryloyl-CoA  (cytosol)
   Genes: CP000822_1_155 or CP000822_1_370

5. (S)-3-Hydroxydodecanoyl-CoA hydro-lyase (rxn02911_c0), EC 4.2.1.17
   (S)-3-Hydroxydodecanoyl-CoA <-> H2O + (2E)-Dodecenoyl-CoA  (cytosol)
   Genes: CP000822_1_155 or CP000822_1_370

6. (2S,3S)-3-Hydroxy-2-methylbutanoyl-CoA hydro-liase (rxn02934_c0), EC 4.2.1.17
   2-methyl-3-hydroxy-butyryl-CoA <-> H2O + Tiglyl-CoA  (cytosol)
   Genes: CP000822_1_155 or CP000822_1_370

7. Enoyl-CoA-hydratase-1 (rxn13450_c0), EC 4.2.1.17
   H2O + H+ + Tiglyl-CoA <-> 3-Hydroxy-2-methyl-butyryl-CoA  (cytosol)
   Genes: CP000822_1_155 or CP000822_1_370

8. (S)-3-Hydroxyisobutyryl-CoA hydro-lyase (rxn02949_c0), EC 4.2.1.17
   H2O + Methacrylyl-CoA <-> (S)-3-Hydroxyisobutyryl-CoA  (cytosol)
   Genes: CP000822_1_155 or CP000822_1_370

9. (S)-3-Hydroxyhexadecanoyl-CoA:NAD+ oxidoreductase (rxn03239_c0), EC 1.1.1.35
   NAD + (S)-3-Hydroxyhexadecanoyl-CoA <-> H+ + NADH + 3-Oxopalmitoyl-CoA  (cytosol)
   Genes: CP000822_1_155 or CP000822_1_370 or CP000822_1_722

10. (S)-3-Hydroxyhexadecanoyl-CoA hydro-lyase (rxn03240_c0), EC 4.2.1.17
   (S)-3-Hydroxyhexadecanoyl-CoA <-> H2O + (2E)-Hexadecenoyl-CoA  (cytosol)
   Genes: CP000822_1_155 or CP000822_1_370

11. (S)-3-Hydroxydodecanoyl-CoA:NAD+ oxidoreductase (rxn03242_c0), EC 1.1.1.35
   NAD + (S)-3-Hydroxydodecanoyl-CoA <-> H+ + NADH + 3-Oxododecanoyl-CoA  (cytosol)
   Genes: CP000822_1_155 or CP000822_1_370 or CP000822_1_722

12. (S)-Hydroxydecanoyl-CoA:NAD+ oxidoreductase (rxn03244_c0), EC 1.1.1.35
   NAD + (S)-Hydroxydecanoyl-CoA <-> H+ + NADH + 3-Oxodecanoyl-CoA  (cytosol)
   Genes: CP000822_1_155 or CP000822_1_370 or CP000822_1_722

13. (S)-Hydroxydecanoyl-CoA hydro-lyase (rxn03245_c0), EC 4.2.1.17
   (S)-Hydroxydecanoyl-CoA <-> H2O + (2E)-Decenoyl-CoA  (cytosol)
   Genes: CP000822_1_155 or CP000822_1_370

14. (S)-Hydroxyoctanoyl-CoA:NAD+ oxidoreductase (rxn03246_c0), EC 1.1.1.35
   NAD + (S)-Hydroxyoctanoyl-CoA <-> H+ + NADH + 3-Oxooctanoyl-CoA  (cytosol)
   Genes: CP000822_1_155 or CP000822_1_370 or CP000822_1_722

15. (S)-Hydroxyoctanoyl-CoA hydro-lyase (rxn03247_c0), EC 4.2.1.17
   (S)-Hydroxyoctanoyl-CoA <-> H2O + (2E)-Octenoyl-CoA  (cytosol)
   Genes: CP000822_1_155 or CP000822_1_370

16. (S)-Hydroxyhexanoyl-CoA:NAD+ oxidoreductase (rxn03249_c0), EC 1.1.1.35
   NAD + (S)-Hydroxyhexanoyl-CoA <-> H+ + NADH + 3-Oxohexanoyl-CoA  (cytosol)
   Genes: CP000822_1_155 or CP000822_1_370 or CP000822_1_722

17. (S)-Hydroxyhexanoyl-CoA hydro-lyase (rxn03250_c0), EC 4.2.1.17
   (S)-Hydroxyhexanoyl-CoA <-> H2O + (2E)-Hexenoyl-CoA  (cytosol)
   Genes: CP000822_1_155 or CP000822_1_370

18. 3alpha,7alpha,24-trihydroxy-5beta-cholestanoyl-CoA:NAD+ oxidoreductase (rxn03287_c0), EC 1.1.1.35
   NAD + 3alpha,7alpha,24-Trihydroxy-5beta-cholestanoyl-CoA <-> H+ + NADH + 3alpha,7alpha-Dihydroxy-5beta-24-oxocholestanoyl-CoA  (cytosol)
   Genes: CP000822_1_155 or CP000822_1_370 or CP000822_1_722

19. 3alpha,7alpha,12alpha,24-tetrahydroxy-5beta-cholestanoyl-CoA:NAD+ oxidoreductase (rxn03289_c0), EC 1.1.1.35
   NAD + 3alpha,7alpha,12alpha,24-Tetrahydroxy-5beta-cholestanoyl-CoA <-> H+ + NADH + 3alpha,7alpha,12alpha-Trihydroxy-5beta-24-oxocholestanoyl-CoA  (cytosol)
   Genes: CP000822_1_155 or CP000822_1_370 or CP000822_1_722

20. 3alpha,7alpha,12alpha,24-tetrahydroxy-5beta-cholestanoyl-CoA:NAD+ oxidoreductase (rxn15495_c0), EC 1.1.1.35
   NAD + (24R,25R)-3alpha,7alpha,12alpha,24-Tetrahydroxy-5beta-cholestan-26- oyl-CoA <-> H+ + NADH + 3alpha,7alpha,12alpha-Trihydroxy-5beta-24-oxocholestanoyl-CoA  (cytosol)
   Genes: CP000822_1_155 or CP000822_1_370 or CP000822_1_722

21. (3S)-3-Hydroxyacyl-CoA:NAD+ oxidoreductase (rxn03860_c0), EC 1.1.1.35
   NAD + (Hydroxymethylphenyl)succinyl-CoA <-> H+ + NADH + Benzoylsuccinyl-CoA  (cytosol)
   Genes: CP000822_1_155 or CP000822_1_370 or CP000822_1_722

22. cis-2-Methyl-5-isopropylhexa-2,5-dienoyl-CoA hydro-lyase (rxn04274_c0), EC 4.2.1.17
   H2O + cis-2-Methyl-5-isopropylhexa-2,5-dienoyl-CoA <-> 3-Hydroxy-2,6-dimethyl-5-methylene-heptanoyl-CoA  (cytosol)
   Genes: CP000822_1_155 or CP000822_1_370

23. trans-2-Methyl-5-isopropylhexa-2,5-dienoyl-CoA hydro-lyase (rxn04275_c0), EC 4.2.1.17
   H2O + trans-2-Methyl-5-isopropylhexa-2,5-dienoyl-CoA <-> 3-Hydroxy-2,6-dimethyl-5-methylene-heptanoyl-CoA  (cytosol)
   Genes: CP000822_1_155 or CP000822_1_370

24. (S)-3-hydroxyacyl-CoA:NAD+ oxidoreductase (rxn04750_c0), EC 1.1.1.35
   H+ + NADH + 3-Oxoadipyl-CoA -> NAD + (3S)-3-Hydroxyadipyl-CoA  (cytosol)
   Genes: CP000822_1_155 or CP000822_1_370 or CP000822_1_722

25. (3S)-3-hydroxyacyl-CoA hydro-lyase (rxn04751_c0), EC 4.2.1.17
   H2O + 5-Carboxy-2-pentenoyl-CoA <-> H+ + (3S)-3-Hydroxyadipyl-CoA  (cytosol)
   Genes: CP000822_1_155 or CP000822_1_370

26. (3S)-3-Hydroxyacyl-CoA:NAD+ oxidoreductase (rxn06037_c0), EC 1.1.1.35
   NAD + (S)-3-Hydroxyacyl-CoA <-> H+ + NADH + 3-Oxoacyl-CoA  (cytosol)
   Genes: CP000822_1_155 or CP000822_1_370 or CP000822_1_722

27. (3S)-3-Hydroxyacyl-CoA hydro-lyase (rxn06216_c0), EC 4.2.1.17
   (S)-3-Hydroxyacyl-CoA <-> H2O + trans-2-Enoyl-CoA  (cytosol)
   Genes: CP000822_1_155 or CP000822_1_370

28. (3R)-3-Hydroxyacyl-CoA hydro-lyase (rxn06347_c0), EC 4.2.1.17
   (R)-3-Hydroxyacyl-CoA <-> H2O + cis-2,3-Dehydroacyl-CoA  (cytosol)
   Genes: CP000822_1_155 or CP000822_1_370

29. (S)-3-Hydroxytetradecanoyl-CoA:NAD+ oxidoreductase (rxn06777_c0), EC 1.1.1.35
   H+ + NADH + 3-Oxotetradecanoyl-CoA -> NAD + (S)-3-Hydroxytetradecanoyl-CoA  (cytosol)
   Genes: CP000822_1_155 or CP000822_1_370 or CP000822_1_722

30. (S)-3-Hydroxytetradecanoyl-CoA hydro-lyase (rxn03241_c0), EC 4.2.1.17
   (S)-3-Hydroxytetradecanoyl-CoA <-> H2O + (2E)-Tetradecenoyl-CoA  (cytosol)
   Genes: CP000822_1_155 or CP000822_1_370

31. rxn07679 (rxn07679_c0), EC 4.2.1.17
   3-Hydroxy-OPC8-CoA <-> H2O + trans-2-Enoyl-OPC8-CoA  (cytosol)
   Genes: CP000822_1_155 or CP000822_1_370

32. rxn07680 (rxn07680_c0), EC 1.1.1.35
   NAD + 3-Hydroxy-OPC8-CoA <-> H+ + NADH + 3-Oxo-OPC8-CoA  (cytosol)
   Genes: CP000822_1_155 or CP000822_1_370 or CP000822_1_722

33. rxn07683 (rxn07683_c0), EC 4.2.1.17
   3-Hydroxy-OPC6-CoA <-> H2O + trans-2-Enoyl-OPC6-CoA  (cytosol)
   Genes: CP000822_1_155 or CP000822_1_370

34. rxn07684 (rxn07684_c0), EC 1.1.1.35
   NAD + 3-Hydroxy-OPC6-CoA <-> H+ + NADH + 3-Oxo-OPC6-CoA  (cytosol)
   Genes: CP000822_1_155 or CP000822_1_370 or CP000822_1_722

35. rxn07687 (rxn07687_c0), EC 4.2.1.17
   3-Hydroxy-OPC4-CoA <-> H2O + trans-2-Enoyl-OPC4-CoA  (cytosol)
   Genes: CP000822_1_155 or CP000822_1_370

36. rxn07688 (rxn07688_c0), EC 1.1.1.35
   NAD + 3-Hydroxy-OPC4-CoA <-> H+ + NADH + 3-Oxo-OPC4-CoA  (cytosol)
   Genes: CP000822_1_155 or CP000822_1_370 or CP000822_1_722

37. 3-hydroxy-5-methylhex-4-enoyl-CoA hydro-lyase (rxn07882_c0), EC 4.2.1.17
   H2O + (2E)-5-Methylhexa-2,4-dienoyl-CoA <-> 3-Hydroxy-5-methylhex-4-enoyl-CoA  (cytosol)
   Genes: CP000822_1_155 or CP000822_1_370

38. 3-hydroxy-5-methylhex-4-enoyl-CoA:NAD+ oxidoreductase (rxn07883_c0), EC 1.1.1.35
   NAD + 3-Hydroxy-5-methylhex-4-enoyl-CoA <-> H+ + NADH + 5-Methyl-3-oxo-4-hexenoyl-CoA  (cytosol)
   Genes: CP000822_1_155 or CP000822_1_370 or CP000822_1_722

39. 3-hydroxyacyl-CoA dehydratase (3-hydroxyoctadecanoyl-CoA) (rxn08413_c0), EC 4.2.1.17
   (S)-3-Hydroxyoctadecanoyl-CoA <-> H2O + (2E)-Octadecenoyl-CoA  (cytosol)
   Genes: CP000822_1_155 or CP000822_1_370

40. 3-hydroxyacyl-CoA dehydrogenase (3-oxooctadecanoyl-CoA) (rxn08700_c0), EC 1.1.1.35
   NAD + (S)-3-Hydroxyoctadecanoyl-CoA -> H+ + NADH + 3-Oxostearoyl-CoA  (cytosol)
   Genes: CP000822_1_155 or CP000822_1_370 or CP000822_1_722

41. Enoyl-CoA hydratase (rxn11152_c0), EC 4.2.1.17
   H2O + H+ + Methacrylyl-CoA <-> 3-Hydroxyisobutyryl-CoA  (cytosol)
   Genes: CP000822_1_155 or CP000822_1_370

42. 3-Hydroxy-2-methylpropanoate:NAD+ oxidoreductase (rxn15510_c0), EC 1.1.1.35
   NAD + (2R)-3-hydroxy-2-methylpropanoate <-> H+ + NADH + (2S)-2-methyl-3-oxopropanoate  (cytosol)
   Genes: CP000822_1_155 or CP000822_1_370 or CP000822_1_722

Genes: CP000822_1_154, CP000822_1_3508, CP000822_1_369, CP000822_1_457, CP000822_1_155, CP000822_1_370, CP000822_1_722